CA (cumbof/muODE): beta-1,4-D-mannosyl-N-acetyl-D-glucosamine degradation
Organism: an organism or community that the file does not name
3 reactions and 2 genes.

1. D-mannose-6-phosphate aldose-ketose-isomerase, EC 5.3.1.8
   D-mannose-6-phosphate <=> D-fructose-6-phosphate  (cytosol)
   Genes: AAVN02000009_1_70

2. D-Mannose 6-phosphate 1,6-phosphomutase, EC 5.4.2.8
   D-mannose-6-phosphate <=> D-Mannose1-phosphate  (cytosol)
   Genes: AAVN02000007_1_1

3. D-mannose-6-phosphate aldose-ketose-isomerase, EC 5.3.1.8
   D-mannose-6-phosphate <=> 6-O-phosphonato-beta-D-fructofuranose  (cytosol)
   Genes: AAVN02000009_1_70